One subsystem of 857099.9 (emmamglass/PATHGENN), a genome-scale metabolic model of Streptococcus mutans OMZ175: 6 reactions and 4 genes.
The model file names no subsystems; reactions are grouped by the subsystem or pathway that their identifiers have in BiGG, VMH, KEGG or MetaCyc, so a group may be only a fragment of its pathway.
Identifiers like meti:DK427_05525 are KEGG genes, often of other species, which seem to stand in for this genome's matching genes.

1. (S,S)-Butane-2,3-diol:NAD+ oxidoreductase, EC 1.1.1.76
   (S,S)-2,3-Butanediol + NAD <=> NADH + H+ + ACTN  (cytosol)
   Genes: meti:DK427_05525 or smc:SmuNN2025_0740

2. Acetoin:NAD+ oxidoreductase, EC 1.1.1.-, 1.1.1.304, 1.1.1.5
   ACTN + NAD <=> DTYL + NADH + H+  (cytosol)
   Genes: meti:DK427_05525 or smc:SmuNN2025_0740

3. (R)-Acetoin:NAD+ oxidoreductase, EC 1.1.1.303
   (-)-acetoin + NAD <=> NADH + H+ + DTYL  (cytosol)
   Genes: smc:SmuNN2025_0740

4. (R,R)-Butane-2,3-diol:NAD+ oxidoreductase, EC 1.1.1.4
   BDOH + NAD <=> NADH + H+ + ACTN  (cytosol)
   Genes: smc:SmuNN2025_0740

5. (S)-2-Hydroxy-2-Methyl-3-Oxobutanoate Carboxy-Lyase, EC 4.1.1.5
   H+ + (2S)-2-hydroxy-2-methyl-3-oxobutanoate => CO2 + (-)-acetoin  (cytosol)
   Genes: smu:SMU_1451

6. butanal dehydrogenase, EC 1.2.1.10, 1.2.1.57, 1.2.1.87
   Butanal + NAD + CoA <=> NADH + H+ + Butyryl-CoA  (cytosol)
   Genes: smc:SmuNN2025_0126

Genes: meti:DK427_05525, smc:SmuNN2025_0740, smu:SMU_1451, smc:SmuNN2025_0126

Subsystem: Butanoate metabolism